Path2Models BMID000000140420: Butanoate metabolism
Organism: Hirschia baltica (strain ATCC 49814 / DSM 5838 / IFAM 1418)
27 reactions and 49 genes.
The model assigns no subsystems; reactions are grouped by the KEGG pathway of their KEGG reaction, so a group may be only a fragment of its pathway. Arrows are two-way because the pipeline did not curate directions.

1. Butanoyl-CoA:oxygen 2-oxidoreductase (MNXR54960_i), EC 1.3.3.6, 1.3.8.1, 1.3.8.7, 1.3.99.-, 1.3.99.2, 1.3.99.3
   H(+) + crotonoyl-CoA(4-) + FADH2 <-> H(+) + butanoyl-CoA + FAD  (intracellular)
   Genes: Hbal_2852 or Hbal_2840

2. Butanoyl-CoA:(acceptor) 2,3-oxidoreductase (MNXR410_i), EC 1.3.1.44, 1.3.8.1, 1.3.99.2
   H(+) + NADH(2-) + crotonoyl-CoA(4-) <-> butanoyl-CoA + NAD(+)  (intracellular)
   Genes: Hbal_2852 or Hbal_2840 or MetaCyc_GHMV_290_MONOMER

3. butanoyl-CoA:NADP+ 2,3-oxidoreductase (MNXR9231_i), EC 1.3.1.86
   H(+) + crotonoyl-CoA(4-) + NADPH <-> butanoyl-CoA + NADP(+)  (intracellular)

4. Butanoyl-CoA:acetate CoA-transferase (MNXR980_i), EC 2.8.3.8
   acetyl-CoA(4-) + butyrate <-> butanoyl-CoA + acetate  (intracellular)
   Genes: MetaCyc_GHMV_1616_MONOMER

5. butanal:NADP+ oxidoreductase (CoA-acylating) (MNXR6304_i), EC 1.2.1.10, 1.2.1.57
   H(+) + butanoyl-CoA + NADPH <-> butanal + CoA + NADP(+)  (intracellular)

6. R03545 (MNXR5472_i), EC 1.1.1.-
   H(+) + butanal + NADPH <-> butan-1-ol + NADP(+)  (intracellular)

7. Succinate-semialdehyde:NADP+ oxidoreductase (MNXR4910_i), EC 1.2.1.16, 1.2.1.79
   2 H(+) + succinate(2-) + NADPH <-> 4-oxobutanoate + H2O + NADP(+)  (intracellular)
   Genes: Hbal_0178 or Hbal_2520 or Hbal_2632 or MetaCyc_GHMV_2565_MONOMER

8. (S)-3-Hydroxybutanoyl-CoA:NADP+ oxidoreductase (MNXR5688_i), EC 1.1.1.157, 1.1.1.35
   H(+) + acetoacetyl-CoA(4-) + NADPH <-> (S)-3-hydroxybutanoyl-CoA(4-) + NADP(+)  (intracellular)
   Genes: Hbal_0242 or Hbal_0931

9. (S)-3-Hydroxybutanoyl-CoA:NAD+ oxidoreductase (MNXR2899_i), EC 1.1.1.157, 1.1.1.211, 1.1.1.35
   H(+) + NADH(2-) + acetoacetyl-CoA(4-) <-> (S)-3-hydroxybutanoyl-CoA(4-) + NAD(+)  (intracellular)
   Genes: Hbal_0931 or Hbal_0242

10. (S)-3-Hydroxybutanoyl-CoA hydro-lyase (MNXR1863_i), EC 4.2.1.-, 4.2.1.116, 4.2.1.17, 4.2.1.55
   H2O + crotonoyl-CoA(4-) <-> (S)-3-hydroxybutanoyl-CoA(4-)  (intracellular)
   Genes: Hbal_0931 or MetaCyc_GHMV_1385_MONOMER or MetaCyc_GHMV_1443_MONOMER or MetaCyc_GHMV_2045_MONOMER or MetaCyc_GHMV_2524_MONOMER or MetaCyc_GHMV_2739_MONOMER or MetaCyc_GHMV_2747_MONOMER or MetaCyc_GHMV_2876_MONOMER or MetaCyc_GHMV_2898_MONOMER or MetaCyc_GHMV_3087_MONOMER

11. (S)-3-Hydroxybutanoyl-CoA 3-epimerase (MNXR6494_i), EC 5.1.2.3
   (R)-3-hydroxybutanoyl-CoA(4-) <-> (S)-3-hydroxybutanoyl-CoA(4-)  (intracellular)
   Genes: Hbal_0931

12. (R)-3-Hydroxybutanoate:NAD+ oxidoreductase (MNXR943_i), EC 1.1.1.30
   (R)-3-hydroxybutanoate + NAD(+) <-> H(+) + NADH(2-) + acetoacetate  (intracellular)
   Genes: Hbal_1593 or MetaCyc_GHMV_1614_MONOMER

13. (S)-3-hydroxy-3-methylglutaryl-CoA acetoacetate-lyase (acetyl-CoA-forming) (MNXR2984_i), EC 4.1.3.4
   acetoacetate + acetyl-CoA(4-) <-> (3S)-3-hydroxy-3-methylglutaryl-CoA(5-)  (intracellular)
   Genes: Hbal_1509 or MetaCyc_GHMV_1529_MONOMER

14. succinyl-CoA:acetoacetate CoA-transferase (MNXR3946_i), EC 2.8.3.5
   acetoacetate + succinyl-CoA(5-) <-> acetoacetyl-CoA(4-) + succinate(2-)  (intracellular)
   Genes: Hbal_1594 or Hbal_1595

15. Acetyl-CoA:acetyl-CoA C-acetyltransferase (MNXR341_i), EC 2.3.1.16, 2.3.1.9
   CoA + acetoacetyl-CoA(4-) <-> 2 acetyl-CoA(4-)  (intracellular)
   Genes: Hbal_0930 or Hbal_2198 or Hbal_2835

16. Acetyl-CoA:formate C-acetyltransferase (MNXR4175_i), EC 1.97.1.4, 2.3.1.54
   CoA + pyruvate <-> acetyl-CoA(4-) + formate  (intracellular)
   Genes: Hbal_1617 or Hbal_1685 or Hbal_1686 or Hbal_1687 or Hbal_1688 or Hbal_2239

17. pyruvate:ferredoxin 2-oxidoreductase (CoA-acetylating) (MNXR56605_i), EC 1.2.7.-, 1.2.7.1
   H(+) + CO(2) + reduced ferredoxin + acetyl-CoA(4-) <-> CoA + oxidized ferredoxin + pyruvate  (intracellular)
   Genes: Hbal_1617 or Hbal_1685 or Hbal_1686 or Hbal_1687 or Hbal_1688 or Hbal_2239

18. pyruvate:pyruvate acetaldehydetransferase (decarboxylating) (MNXR392_i), EC 2.2.1.6, 4.1.3.18
   H(+) + 2 pyruvate <-> CO(2) + 2-acetyllactate  (intracellular)
   Genes: Hbal_0467 or Hbal_0468 or Hbal_2610 or MetaCyc_GHMV_471_MONOMER or MetaCyc_GHMV_472_MONOMER

19. (R)-3-Hydroxybutanoyl-CoA:NADP+ oxidoreductase (MNXR11014_i), EC 1.1.1.36
   H(+) + acetoacetyl-CoA(4-) + NADPH <-> (R)-3-hydroxybutanoyl-CoA(4-) + NADP(+)  (intracellular)
   Genes: Hbal_2358

20. R04254 (MNXR36007_i), EC 2.3.1.-
   CoA + poly(3-hydroxybutyrate) <-> (R)-3-hydroxybutanoyl-CoA(4-)  (intracellular)
   Genes: Hbal_1867

21. (3R)-3-Hydroxybutanoyl-CoA hydro-lyase (MNXR154_i), EC 1.1.1.36, 4.2.1.55
   H2O + crotonoyl-CoA(4-) <-> (R)-3-hydroxybutanoyl-CoA(4-)  (intracellular)

22. Succinate-semialdehyde:NAD+ oxidoreductase (MNXR4909_i), EC 1.2.1.16, 1.2.1.24
   2 H(+) + NADH(2-) + succinate(2-) <-> 4-oxobutanoate + H2O + NAD(+)  (intracellular)
   Genes: Hbal_0178 or Hbal_2520 or Hbal_2632 or MetaCyc_GHMV_2677_MONOMER

23. (R,R)-Butane-2,3-diol:NAD+ oxidoreductase (MNXR5668_i), EC 1.1.1.4
   H(+) + NADH(2-) + (R)-acetoin <-> (R,R)-butane-2,3-diol + NAD(+)  (intracellular)
   Genes: Hbal_1494

24. (R)-Acetoin:NAD+ oxidoreductase (MNXR9072_i), EC 1.1.1.303, 1.1.1.4, 1.1.1.5
   H(+) + NADH(2-) + butane-2,3-dione <-> (R)-acetoin + NAD(+)  (intracellular)
   Genes: Hbal_1494

25. 4-aminobutanoate:2-oxoglutarate aminotransferase (MNXR30569_i), EC 2.6.1.19
   4-oxobutanoate + L-glutamate <-> 4-aminobutanoate + 2-oxoglutarate  (intracellular)
   Genes: MetaCyc_GHMV_2564_MONOMER

26. Succinate:ubiquinone oxidoreductase (MNXR35686_i), EC 1.3.5.1
   succinate(2-) + Ubiquinone <-> Ubiquinol + fumarate(2-)  (intracellular)
   Genes: Hbal_0301 or Hbal_0302 or Hbal_0303 or Hbal_0305 or Hbal_1498

27. Maleate cis-trans-isomerase (MNXR3385_i), EC 5.2.1.1
   fumarate(2-) <-> maleate(2-)  (intracellular)